Path2Models BMID000000142434: Zeatin biosynthesis
Organism: Propionibacterium acnes HL096PA1
1 reaction and 1 gene.
The model assigns no subsystems; reactions are grouped by the KEGG pathway of their KEGG reaction, so a group may be only a fragment of its pathway. Arrows are two-way because the pipeline did not curate directions.

reaction | equation | compartment | EC | gene rule | PMID
MNXR59223_i: delta2-isopentenyl-diphosphate:tRNA isopentenyltransferase | Dimethylallyl diphosphate + polynucleotide ⇌ diphosphate(3-) + tRNA containing 6-isopentenyladenosine | intracellular | 2.5.1.75, 2.5.1.8 | PAGK_1134 | -